blankName (saracardoso/Metabolic_Models): genome-scale metabolic model of Homo sapiens
File KUL21_KUL21-B_Naive CD4 Tcells.xml.gz in the GitHub repository saracardoso/Metabolic_Models.

The model has 11894 reactions, 7131 metabolites and 3052 genes. Metabolites by compartment: cytosol 2708, extracellular 1599, mitochondria 817, endoplasmic reticulum 783, peroxisome 422, lysosome 395, Golgi apparatus 286, nucleus 120, inner mitochondria 1.

Subsystems (reactions, genes):
- Transport reactions: 4034, 586
- Exchange/demand reactions: 1497, 0
- Drug metabolism: 572, 55
- Fatty acid oxidation: 455, 65
- Peptide metabolism: 242, 0
- Bile acid biosynthesis: 230, 97
- Formation and hydrolysis of cholesterol esters: 173, 4
- Leukotriene metabolism: 169, 205
- Carnitine shuttle (endoplasmic reticular): 131, 7
- Xenobiotics metabolism: 122, 98
- Sphingolipid metabolism: 120, 134
- Nucleotide metabolism: 118, 159
- Arachidonic acid metabolism: 118, 107
- Carnitine shuttle (mitochondrial): 112, 8
- Phenylalanine, tyrosine and tryptophan biosynthesis: 106, 109
- Purine metabolism: 104, 138
- Glycerophospholipid metabolism: 94, 109
- Inositol phosphate metabolism: 87, 108
- N-glycan metabolism: 84, 69
- Keratan sulfate degradation: 76, 13
- Omega-3 fatty acid metabolism: 75, 53
- Glycerolipid metabolism: 74, 66
- Pyrimidine metabolism: 73, 75
- Steroid metabolism: 73, 92
- Fatty acid activation (cytosolic): 67, 17
- Arginine and proline metabolism: 65, 53
- Glycine, serine and threonine metabolism: 63, 50
- Retinol metabolism: 63, 99
- Fatty acid biosynthesis: 62, 22
- Acyl-CoA hydrolysis: 62, 8
- Estrogen metabolism: 62, 71
- Folate metabolism: 62, 18
- Prostaglandin biosynthesis: 61, 39
- Beta oxidation of even-chain fatty acids (mitochondrial): 59, 13
- Keratan sulfate biosynthesis: 59, 22
- Cholesterol metabolism: 57, 31
- Carnitine shuttle (cytosolic): 56, 3
- Fatty acid activation (endoplasmic reticular): 55, 11
- Tyrosine metabolism: 53, 40
- Miscellaneous: 53, 68
- Valine, leucine, and isoleucine metabolism: 52, 48
- Beta oxidation of even-chain fatty acids (peroxisomal): 50, 9
- Blood group biosynthesis: 49, 16
- Tricarboxylic acid cycle and glyoxylate/dicarboxylate metabolism: 47, 53
- Chondroitin / heparan sulfate biosynthesis: 45, 44
- Vitamin E metabolism: 45, 55
- Chondroitin sulfate degradation: 44, 17
- Glycolysis / Gluconeogenesis: 40, 81
- Cysteine and methionine metabolism: 40, 39
- Glycosphingolipid biosynthesis-lacto and neolacto series: 40, 25
- Omega-6 fatty acid metabolism: 39, 38
- Starch and sucrose metabolism: 38, 31
- Beta oxidation of unsaturated fatty acids (n-9) (peroxisomal): 38, 9
- Beta oxidation of odd-chain fatty acids (mitochondrial): 38, 12
- Alanine, aspartate and glutamate metabolism: 37, 37
- Lysine metabolism: 37, 46
- Protein degradation: 35, 21
- Pyruvate metabolism: 33, 47
- Bile acid recycling: 33, 16
- Amino sugar and nucleotide sugar metabolism: 32, 31
- Fatty acid biosynthesis (unsaturated): 32, 15
- Glycosphingolipid biosynthesis-ganglio series: 32, 24
- Nicotinate and nicotinamide metabolism: 32, 48
- Fatty acid biosynthesis (even-chain): 30, 6
- Eicosanoid metabolism: 30, 32
- Heparan sulfate degradation: 30, 13
- Pentose phosphate pathway: 29, 29
- Fatty acid biosynthesis (odd-chain): 29, 1
- Linoleate metabolism: 29, 61
- Androgen metabolism: 29, 23
- Glycosylphosphatidylinositol (GPI)-anchor biosynthesis: 29, 25
- Vitamin D metabolism: 28, 10
- Cholesterol biosynthesis 1 (Bloch pathway): 27, 21
- Biopterin metabolism: 27, 12
- Pool reactions: 25, 19
- Protein assembly: 24, 13
- Beta oxidation of poly-unsaturated fatty acids (mitochondrial): 22, 11
- Galactose metabolism: 21, 29
- Propanoate metabolism: 21, 45
- Acylglycerides metabolism: 21, 39
- Beta oxidation of phytanic acid (peroxisomal): 21, 24
- Beta oxidation of unsaturated fatty acids (n-9) (mitochondrial): 21, 14
- Glycosphingolipid metabolism: 21, 78
- Isolated: 21, 474
- Aminoacyl-tRNA biosynthesis: 20, 20
- Fatty acid elongation (even-chain): 20, 15
- O-glycan metabolism: 19, 33
- Beta oxidation of di-unsaturated fatty acids (n-6) (peroxisomal): 19, 11
- Beta oxidation of di-unsaturated fatty acids (n-6) (mitochondrial): 19, 16
- Pantothenate and CoA biosynthesis: 19, 15
- Porphyrin metabolism: 18, 18
- Fructose and mannose metabolism: 17, 27
- Glutathione metabolism: 17, 33
- Beta oxidation of unsaturated fatty acids (n-7) (mitochondrial): 17, 14
- Cholesterol biosynthesis 3 (Kandustch-Russell pathway): 16, 9
- Pentose and glucuronate interconversions: 15, 13
- Histidine metabolism: 15, 45
- Tryptophan metabolism: 14, 19
- Biotin metabolism: 14, 4
- Beta-alanine metabolism: 13, 19
- Beta oxidation of branched-chain fatty acids (mitochondrial): 13, 10
- Serotonin and melatonin biosynthesis: 13, 29
- Metabolism of other amino acids: 12, 9
- Fatty acid elongation (odd-chain): 12, 15
- Fatty acid desaturation (even-chain): 12, 6
- Dietary fiber binding: 12, 0
- Glucocorticoid biosynthesis: 11, 8
- Ascorbate and aldarate metabolism: 11, 8
- Vitamin B6 metabolism: 11, 8
- Oxidative phosphorylation: 10, 100
- ROS detoxification: 10, 4
- Terpenoid backbone biosynthesis: 10, 8
- Glycosphingolipid biosynthesis-globo series: 10, 13
- Ubiquinone synthesis: 10, 3
- Artificial reactions: 9, 0
- Protein modification: 8, 205
- Sulfur metabolism: 8, 7
- C5-branched dibasic acid metabolism: 8, 3
- Carnitine shuttle (peroxisomal): 8, 7
- Beta oxidation of unsaturated fatty acids (n-7) (peroxisomal): 8, 9
- Ether lipid metabolism: 8, 40
- Phosphatidylinositol phosphate metabolism: 8, 9
- Butanoate metabolism: 7, 18
- Riboflavin metabolism: 6, 13
- Thiamine metabolism: 6, 3
- Vitamin A metabolism: 6, 7
- Phenylalanine metabolism: 6, 3
- Cholesterol biosynthesis 2: 4, 3
- Heme synthesis: 4, 2
- Vitamin B12 metabolism: 3, 2
- Heme degradation: 3, 3
- CoA synthesis: 3, 1
- Fatty acid desaturation (odd-chain): 2, 2
- Urea cycle: 2, 1
- Hippurate metabolism: 2, 0
- Lipoic acid metabolism: 1, 1
- Beta oxidation of odd-chain fatty acids (peroxisomal): 1, 0
- Vitamin C metabolism: 1, 0
- Vitamin B2 metabolism: 1, 1
- CoA catabolism: 1, 0

Biomass reaction Protein pool for biomass reaction: 0.0721 glycyl-tRNA(gly) + 0.0801 L-alanyl-tRNA(ala) + 0.0512 L-arginyl-tRNA(arg) + 0.0375 L-asparaginyl-tRNA(asn) + 0.0556 L-aspartyl-tRNA(asp) + 0.0183 L-cysteinyl-tRNA(cys) + 0.0428 L-glutaminyl-tRNA(gln) + 0.0783 L-glutamyl-tRNA(glu) + 0.0228 L-histidyl-tRNA(his) + 0.0442 L-isoleucyl-tRNA(ile) + 0.0911 L-leucyl-tRNA(leu) + 0.0719 L-lysyl-tRNA(lys) + 0.0222 L-methionyl-tRNA(met) + 0.0368 L-phenylalanyl-tRNA(phe) + 0.051 L-prolyl-tRNA(pro) + 0.0661 L-seryl-tRNA(ser) + 0.0535 L-threonyl-tRNA(thr) + 0.0098 L-tryptophanyl-tRNA(trp) + 0.0281 L-tyrosyl-tRNA(tyr) + 0.0667 L-valyl-tRNA(val) => 0.0801 tRNA(ala) + 0.0512 tRNA(arg) + 0.0375 tRNA(asn) + 0.0556 tRNA(asp) + 0.0183 tRNA(cys) + 0.0428 tRNA(gln) + 0.0783 tRNA(glu) + 0.0721 tRNA(gly) + 0.0228 tRNA(his) + 0.0442 tRNA(ile) + 0.0911 tRNA(leu) + 0.0719 tRNA(lys) + 0.0222 tRNA(met) + 0.0368 tRNA(phe) + 0.051 tRNA(pro) + 0.0661 tRNA(ser) + 0.0535 tRNA(thr) + 0.0098 tRNA(trp) + 0.0281 tRNA(tyr) + 0.0667 tRNA(val) + protein pool biomass

Biomass reaction Lipid pool for biomass reaction: 0.1155 cholesterol + 0.0115 cholesterol-ester pool + 0.0205 CL pool + 0.5029 PC-LD pool + 0.1905 PE-LD pool + 0.0692 PI pool + 0.019 PS-LD pool + 0.0613 SM pool + 0.0096 PG-CL pool => lipid pool biomass